Glycine, serine and threonine metabolism - Nonlabens sp. MIC269
KEGG pathway nom00260
Organism: Nonlabens sp. MIC269 (Prokaryotes > Bacteria > Bacteroidota > Nonlabens)
The steps and any description are KEGG's general ones. This genome's genes are matched to them by orthology.
Class: Metabolism > Amino acid metabolism

## Serine biosynthesis, glycerate-3P => serine (module M00020, complete in this genome)
1) 3-Phospho-D-glycerate <=> 3-Phosphonooxypyruvate. 3-Phospho-D-glycerate + NAD+ <=> 3-Phosphonooxypyruvate + NADH + H+ (R01513, EC 1.1.1.95). Catalysed by D-3-phosphoglycerate dehydrogenase / 2-oxoglutarate reductase: AAT17_01475, AAT17_06105.
2) 3-Phosphonooxypyruvate <=> O-Phospho-L-serine. O-Phospho-L-serine + 2-Oxoglutarate <=> 3-Phosphonooxypyruvate + L-Glutamate (R04173, EC 2.6.1.52). Catalysed by phosphoserine aminotransferase: AAT17_01470.
3) O-Phospho-L-serine => L-Serine. O-Phospho-L-serine + H2O <=> L-Serine + Orthophosphate (R00582, EC 3.1.3.3). Catalysed by phosphoserine phosphatase: AAT17_00615.

## Glycine cleavage system (module M00621, complete in this genome)
1) Glycine + Lipoylprotein <=> [Protein]-S8-aminomethyldihydrolipoyllysine + CO2 (R03425, EC 1.4.4.2). Catalysed by glycine cleavage system P protein (glycine dehydrogenase): AAT17_01565.
2) [Protein]-S8-aminomethyldihydrolipoyllysine + Tetrahydrofolate <=> Dihydrolipoylprotein + 5,10-Methylenetetrahydrofolate + Ammonia (R04125, EC 2.1.2.10). Catalysed by glycine cleavage system T protein (aminomethyltransferase): AAT17_12390.
3) Dihydrolipoylprotein => Lipoylprotein. Dihydrolipoylprotein + NAD+ <=> Lipoylprotein + NADH + H+ (R03815, EC 1.8.1.4). Catalysed by dihydrolipoyl dehydrogenase: AAT17_02005, AAT17_10295.
4) From the substrate of step 2: Glycine + Tetrahydrofolate => Ammonia + 5,10-Methylenetetrahydrofolate. Glycine + Tetrahydrofolate + NAD+ <=> 5,10-Methylenetetrahydrofolate + Ammonia + CO2 + NADH + H+ (R01221, EC 1.4.1.27). Catalysed by glycine cleavage system P protein (glycine dehydrogenase): AAT17_01565; dihydrolipoyl dehydrogenase: AAT17_02005, AAT17_10295; glycine cleavage system T protein (aminomethyltransferase): AAT17_12390; glycine cleavage system H protein: AAT17_08875.

## Threonine biosynthesis, aspartate => homoserine => threonine (module M00018, partly present)
1) L-Aspartate => 4-Phospho-L-aspartate. ATP + L-Aspartate <=> ADP + 4-Phospho-L-aspartate (R00480, EC 2.7.2.4). Catalysed by aspartate kinase: AAT17_02930, AAT17_06125.
2) 4-Phospho-L-aspartate => L-Aspartate 4-semialdehyde. L-Aspartate 4-semialdehyde + Orthophosphate + NADP+ <=> 4-Phospho-L-aspartate + NADPH + H+ (R02291, EC 1.2.1.11). Catalysed by aspartate-semialdehyde dehydrogenase: AAT17_06915.
3) L-Aspartate 4-semialdehyde <=> L-Homoserine. L-Homoserine + NAD+ <=> L-Aspartate 4-semialdehyde + NADH + H+ (R01773, EC 1.1.1.3). Catalysed by homoserine dehydrogenase: AAT17_05385. Alternatively: L-Homoserine + NADP+ <=> L-Aspartate 4-semialdehyde + NADPH + H+ (R01775, EC 1.1.1.3). Catalysed by homoserine dehydrogenase: AAT17_05385.
4) L-Homoserine => O-Phospho-L-homoserine. Reaction R01771. No gene is listed for this step.
5) O-Phospho-L-homoserine => L-Threonine. Reaction R01466. No gene is listed for this step.

## Further reactions
* Glycine <=> L-Serine. 5,10-Methylenetetrahydrofolate + Glycine + H2O <=> Tetrahydrofolate + L-Serine (R00945, EC 2.1.2.1). Catalysed by glycine hydroxymethyltransferase: glyA (AAT17_03265).
* L-Serine => Pyruvate. L-Serine <=> Pyruvate + Ammonia (R00220, EC 4.3.1.17). Catalysed by L-serine dehydratase: AAT17_00505.
* L-Serine + L-Homocysteine => L-Cystathionine. L-Serine + L-Homocysteine <=> L-Cystathionine + H2O (R01290, EC 4.2.1.22). Catalysed by cystathionine beta-synthase: AAT17_00255, AAT17_09495.
* L-Threonine <=> Glycine. L-Threonine <=> Glycine + Acetaldehyde (R00751, EC 4.1.2.48). Catalysed by threonine aldolase: AAT17_01155.
* Glycine <=> L-2-Amino-3-oxobutanoic acid. Acetyl-CoA + Glycine <=> CoA + L-2-Amino-3-oxobutanoic acid (R00371, EC 2.3.1.29). Catalysed by glycine C-acetyltransferase: AAT17_00260, AAT17_08770.
* Glycine <=> L-Allothreonine. L-Allothreonine <=> Glycine + Acetaldehyde (R06171, EC 4.1.2.48). Catalysed by threonine aldolase: AAT17_01155.
* L-Allothreonine => L-2-Amino-3-oxobutanoic acid. L-Allothreonine + NADP+ <=> L-2-Amino-3-oxobutanoic acid + NADPH + H+ (R10851, EC 1.1.1.381). Catalysed by 3-hydroxy acid dehydrogenase / malonic semialdehyde reductase: AAT17_07215.
* L-Serine => L-Cysteine. L-Serine + Hydrogen sulfide <=> L-Cysteine + H2O (R00891, EC 4.2.1.22). Catalysed by cystathionine beta-synthase: AAT17_00255, AAT17_09495.
* L-Serine => Phosphatidylserine. CDP-diacylglycerol + L-Serine <=> CMP + Phosphatidylserine (R01800, EC 2.7.8.8). Catalysed by CDP-diacylglycerol---serine O-phosphatidyltransferase: AAT17_11655.
* L-Serine => L-Tryptophan. L-Serine + Indoleglycerol phosphate <=> L-Tryptophan + D-Glyceraldehyde 3-phosphate + H2O (R02722, EC 4.2.1.20). Catalysed by tryptophan synthase alpha chain: AAT17_04300; tryptophan synthase beta chain: AAT17_04295.
* 2-Phospho-D-glycerate <=> 3-Phospho-D-glycerate (R01518, EC 5.4.2.12). Catalysed by 2,3-bisphosphoglycerate-independent phosphoglycerate mutase: AAT17_09445.

## Modules complete in this genome
* Serine biosynthesis, glycerate-3P => serine (M00020)
* Glycine cleavage system (M00621)
